One subsystem of RA9 (SystemsBioinformatics/pub-data), a genome-scale metabolic model of Pseudomonas putida KT2440: 5 reactions and 5 genes.

1. phosphoglucose isomerase;glucose-6-phosphate isomerase;Glucose-6-phosphate isomerase;glucose 6-phosphate isomerase;phosphohexose isomerase, EC 5.3.1.9
   D-glucose-6-phosphate <=> beta-D-fructofuranose 6-phosphate  (system)
   Genes: PP_1808 or PP_4701

2. L-glutaminemdashD-fructose-6-phosphate aminotransferase;glutamine:fructose-6-phosphate amidotransferase;D-glucosamine-6-phosphate synthase;glucosamine:fructose-6-phosphate aminotransferase;glucosamine-fructose-6-phosphate aminotransferase, EC 2.6.1.16
   beta-D-fructofuranose 6-phosphate + L-glutamine <=> D-Glucosamine phosphate + L-glutamate  (system)
   Genes: PP_5409

3. phosphoglucosamine mutase, EC 5.4.2.10
   D-Glucosamine phosphate <=> D-glucosamine 1-phosphate  (system)
   Genes: PP_4716

4. glucosamine-1-phosphate acetyltransferase, EC 2.3.1.157
   acetyl-CoA + D-glucosamine 1-phosphate => CoA + N-acetyl-alpha-D-glucosamine 1-phosphate + H+  (system)
   Genes: PP_5411

5. UDP-N-acetylglucosamine pyrophosphorylase;N-acetylglucosamine-1-phosphate uridyltransferase;N-acetylglucosamine-1-phosphate uridylyltransferase, EC 2.7.7.23
   N-acetyl-alpha-D-glucosamine 1-phosphate + H+ + UTP => diphosphate + UDP-N-acetyl-alpha-D-glucosamine  (system)
   Genes: PP_5411

Genes: PP_5411, PP_1808, PP_4701, PP_5409, PP_4716

Subsystem: UDP-N-acetyl-D-glucosamine biosynthesis I